One subsystem of Lactobacillus casei DSM 20011 = JCM 1134 (Tjmoutinho/Lactobacillus), a genome-scale metabolic model of Lacticaseibacillus casei DSM 20011 = JCM 1134 = ATCC 393: 6 reactions and 1 gene.
The model file names no subsystems; reactions are grouped by the subsystem or pathway that their identifiers have in BiGG, VMH, KEGG or MetaCyc, so a group may be only a fragment of its pathway.

- Acetyl-CoA + Hexanoyl-CoA ⇌ CoA + 3-Oxooctanoyl-CoA in the cytosol. Hexanoyl-CoA:acetyl-CoA C-acyltransferase (EC 2.3.1.16), encoded by 1423732_._4_._peg_._2282.
- Acetyl-CoA + Octanoyl-CoA ⇌ CoA + 3-Oxodecanoyl-CoA in the cytosol. Octanoyl-CoA:acetyl-CoA C-acyltransferase (EC 2.3.1.16), encoded by 1423732_._4_._peg_._2282.
- Acetyl-CoA + Myristoyl-CoA ⇌ CoA + 3-Oxopalmitoyl-CoA in the cytosol. myristoyl-CoA:acetylCoA C-myristoyltransferase (EC 2.3.1.155, 2.3.1.16), encoded by 1423732_._4_._peg_._2282.
- Acetyl-CoA + Decanoyl-CoA ⇌ CoA + 3-Oxododecanoyl-CoA in the cytosol. Decanoyl-CoA:acetyl-CoA C-acyltransferase (EC 2.3.1.16), encoded by 1423732_._4_._peg_._2282.
- Acetyl-CoA + Butyryl-CoA ⇌ CoA + 3-Oxohexanoyl-CoA in the cytosol. butanoyl-CoA:acetyl-CoA C-butanoyltransferase (EC 2.3.1.16, 2.3.1.9), encoded by 1423732_._4_._peg_._2282 or 1423732_._4_._peg_._2282.
- Acetyl-CoA + Lauroyl-CoA ⇌ CoA + 3-Oxotetradecanoyl-CoA in the cytosol. Lauroyl-CoA:acetyl-CoA C-acyltransferase (EC 2.3.1.16), encoded by 1423732_._4_._peg_._2282.

Subsystem: Fatty acid elongation